AGORA 1.03 Propionibacterium freudenreichii subsp. shermanii CIRM-BIA1: Pyruvate metabolism
Organism: Propionibacterium freudenreichii subsp. shermanii CIRM-BIA1
18 reactions and 18 genes.

1. 2-Oxogluterate synthase (AKGS)
   CO2 + NADH + Succinyl-CoA -> 2-Oxoglutarate + CoA + NAD+  (cytosol)
   Genes: g.3231.peg.313

2. alcohol dehydrogenase (glycerol) (ALCD19), EC 1.1.1.21, 1.1.1.72
   D-Glyceraldehyde + H+ + NADH <-> Glycerol + NAD+  (cytosol)
   Genes: g.3231.peg.470 or g.3231.peg.1491 or g.3231.peg.2017

3. Dihydroxyacetone phosphotransferase (DHAPT), EC 2.7.1.121
   glycerone + Phosphoenolpyruvate -> Dihydroxyacetone phosphate + pyruvate  (cytosol)
   Genes: g.3231.peg.2052 or g.3231.peg.2094

4. D-Lactate Dehydrogenase (LDH_D), EC 1.1.1.28
   (R)-lactate + NAD+ <-> H+ + NADH + pyruvate  (cytosol)
   Genes: g.3231.peg.273

5. pyruvate formate lyase (PFL), EC 2.3.1.54
   CoA + pyruvate -> Acetyl-CoA + Formate  (cytosol)

6. Acetyl-CoA:carbon-dioxide ligase (ADP-forming) (ACCOACL)
   Acetyl-CoA + Carboxybiotin-carboxyl-carrier protein -> Holocarboxylase (biotin covalent bound to Lys residue of apoC) + Malonyl-CoA  (cytosol)
   Genes: g.3231.peg.2128 and g.3231.peg.2128

7. Pyruvate-flavodoxin oxidoreductase (EC 1.2.7.-) (POR4)
   Acetyl-CoA + CO2 + Reduced ferredoxin <-> CoA + Oxidized ferredoxin + H+ + pyruvate  (cytosol)
   Genes: g.3231.peg.2194 or g.3231.peg.899

8. pyruvate oxidase (PYROX)
   H+ + O2 + phosphate + pyruvate -> Acetyl phosphate + CO2 + Hydrogen peroxide  (cytosol)
   Genes: g.3231.peg.1294

9. acetate kinase (ACKr), EC 2.7.2.1, 2.7.2.15
   acetate + ATP <-> Acetyl phosphate + ADP  (cytosol)
   Genes: g.3231.peg.2279

10. acylphosphatase (2) (ACYP_2), EC 3.6.1.7
   Acetyl phosphate + H2O -> acetate + H+ + phosphate  (cytosol)
   Genes: g.3231.peg.1283

11. phosphotransacetylase (PTAr), EC 2.3.1.8
   Acetyl-CoA + phosphate <-> Acetyl phosphate + CoA  (cytosol)
   Genes: g.3231.peg.2172

12. Hydroxyacylglutathione Hydrolase (GLYOX), EC 3.1.2.6
   H2O + (R)-S-lactoylglutathionate(1-) -> Reduced glutathione + H+ + (R)-lactate  (cytosol)
   Genes: g.3231.peg.870

13. D-Lactate dehydrogenase irreversible (D_LACD)
   2 Ferricytochrome c + (R)-lactate -> 2 Ferrocytochrome C + 2 H+ + pyruvate  (cytosol)
   Genes: g.3231.peg.273

14. D-lactate dehydrogenase (LDH_D2)
   (R)-lactate + Ubiquinone-8 -> pyruvate + Ubiquinol-8  (cytosol)
   Genes: g.3231.peg.273

15. Lactaldehyde Dehydrogenase (LCADi), EC 1.2.1.22
   H2O + (S)-lactaldehyde + NAD+ -> 2 H+ + (S)-lactate + NADH  (cytosol)
   Genes: g.3231.peg.368

16. L-Lactate dehydrogenase, irreversible (L_LACD)
   2 Ferricytochrome c + (S)-lactate -> 2 Ferrocytochrome C + 2 H+ + pyruvate  (cytosol)
   Genes: g.3231.peg.701 or g.3231.peg.455

17. L-Lactate dehydrogenase (ubiquinone) (L_LACD2), EC 1.1.2.3
   (S)-lactate + Ubiquinone-8 -> pyruvate + Ubiquinol-8  (cytosol)
   Genes: g.3231.peg.701 or g.3231.peg.455

18. L-Lactate dehydrogenase (menaquinone) (L_LACD3), EC 1.1.2.3
   (S)-lactate + Menaquinone 8 -> Menaquinol 8 + pyruvate  (cytosol)
   Genes: g.3231.peg.701 or g.3231.peg.455